Cyanoamino acid metabolism in Chromobacterium violaceum (strain ATCC 12472 / DSM 30191 / JCM 1249 / NBRC 12614 / NCIMB 9131 / NCTC 9757)
Subsystem of Path2Models BMID000000140220, a genome-scale metabolic model of Chromobacterium violaceum (strain ATCC 12472 / DSM 30191 / JCM 1249 / NBRC 12614 / NCIMB 9131 / NCTC 9757). It holds 10 reactions and 19 genes.
The model assigns no subsystems; reactions are grouped by the KEGG pathway of their KEGG reaction, so a group may be only a fragment of its pathway. Arrows are two-way because the pipeline did not curate directions.

reaction | equation | compartment | EC | gene rule | PMID
alpha-Aminopropiononitrile aminohydrolase | H(+) + 2 H2O + alpha-aminopropionitrile <-> NH4(+) + alanine | intracellular | 3.5.5.1 | CV_RS10250 [CV_2097] | -
L-Asparagine amidohydrolase | NH4(+) + L-aspartate(1-) <-> L-asparagine zwitterion + H2O | intracellular | 3.5.1.1, 3.5.1.38, 3.5.5.4 | CV_RS08275 [CV_1687] or asnB [CV_0797] or asnB [CV_1713] or asnB [CV_3959] or MetaCyc_GHUD_1736_MONOMER or MetaCyc_GHUD_4149_MONOMER | -
L-aspartate:ammonia ligase (AMP-forming) | H(+) + diphosphate(3-) + AMP + L-asparagine zwitterion <-> NH4(+) + ATP + L-aspartate(1-) | intracellular | 6.3.1.1, 6.3.5.4 | asnB [CV_0797] or CV_RS08275 [CV_1687] or asnB [CV_1713] or asnB [CV_3959] or MetaCyc_GHUD_809_MONOMER or MetaCyc_GHUD_4060_MONOMER or MetaCyc_GHUD_1762_MONOMER | -
gamma-Amino-gamma-cyanobutanoate aminohydrolase | 2 H2O + gamma-Amino-gamma-cyanobutanoate <-> NH4(+) + glutamate(1-) | intracellular | 3.5.5.1 | CV_RS10250 [CV_2097] | -
(5-Glutamyl)-peptide:amino-acid 5-glutamyltransferase | H2O + gamma-Glutamyl-beta-cyanoalanine <-> H(+) + 3-cyano-L-alaninate + L-glutamate | intracellular | 2.3.2.2 | ggt [CV_1415] | -
gamma-Glutamyl-beta-aminopropiononitrile amidohydrolase | H2O + gamma-glutamyl-beta-aminopropiononitrile <-> β-aminopropionitrile + L-glutamate | intracellular | 2.3.2.2 | ggt [CV_1415] | -
glycine:acceptor oxidoreductase (cyanide-forming) | CO(2) + 2 AH2 + hydrogen cyanide <-> glycine + 2 an oxidized electron acceptor | intracellular | 1.4.99.5 | hcnC [CV_1682] or CV_RS08255 [CV_1683] or CV_1684 or MetaCyc_GHUD_1731_MONOMER or MetaCyc_GHUD_1732_MONOMER or MetaCyc_GHUD_1733_MONOMER | -
5,10-Methylenetetrahydrofolate:glycine hydroxymethyltransferase | (6R)-5,10-methylenetetrahydrofolate + H2O + glycine <-> L-serine + (6S)-5,6,7,8-tetrahydrofolate | intracellular | 2.1.2.1 | glyA [CV_1286] or gcvT [CV_3431] or MetaCyc_GHUD_1317_MONOMER | -
RXN-5341.c | H2O + linamarin <-> beta-D-glucose + 2-hydroxy-2-methylpropanenitrile | intracellular | 3.2.1.21 | MetaCyc_GHUD_1303_MONOMER | -
RXN-9674.c | beta-D-glucose + (2R)-2-hydroxy-2-methylbutanenitrile <-> lotaustralin + H2O | intracellular | 3.2.1.21 | MetaCyc_GHUD_1303_MONOMER | -

Genes: CV_RS08275, asnB, MetaCyc_GHUD_1736_MONOMER, MetaCyc_GHUD_4149_MONOMER, glyA, gcvT, MetaCyc_GHUD_1317_MONOMER, CV_RS10250, ggt, hcnC, CV_RS08255, CV_1684, MetaCyc_GHUD_1731_MONOMER, MetaCyc_GHUD_1732_MONOMER, MetaCyc_GHUD_1733_MONOMER, MetaCyc_GHUD_809_MONOMER, MetaCyc_GHUD_4060_MONOMER, MetaCyc_GHUD_1762_MONOMER, MetaCyc_GHUD_1303_MONOMER